ecYeastGEM_HiT (SysBioChalmers/workshops): Reactions with no subsystem (part 4 of 20)
Organism: Saccharomyces cerevisiae S288C
4168 reactions and 1104 genes.

- cardiolipin (1-16:1, 2-16:1, 3-16:1, 4-18:1) [mitochondrial membrane] => 1.37386 cardiolipin backbone [mitochondrial membrane] + 0.763239 C16:1 chain [cytoplasm] + 0.282467 C18:1 chain [cytoplasm]. cardiolipin (1-16:1, 2-16:1, 3-16:1, 4-18:1) [mitochondrial membrane] SLIME rxn, no gene assigned.
- cardiolipin (1-18:0, 2-16:1, 3-16:0, 4-16:1) [mitochondrial membrane] => 1.37991 cardiolipin backbone [mitochondrial membrane] + 0.256429 C16:0 chain [cytoplasm] + 0.508826 C16:1 chain [cytoplasm] + 0.284483 C18:0 chain [cytoplasm]. cardiolipin (1-18:0, 2-16:1, 3-16:0, 4-16:1) [mitochondrial membrane] SLIME rxn, no gene assigned.
- cardiolipin (1-18:0, 2-16:1, 3-16:1, 4-16:1) [mitochondrial membrane] => 1.37587 cardiolipin backbone [mitochondrial membrane] + 0.763239 C16:1 chain [cytoplasm] + 0.284483 C18:0 chain [cytoplasm]. cardiolipin (1-18:0, 2-16:1, 3-16:1, 4-16:1) [mitochondrial membrane] SLIME rxn, no gene assigned.
- cardiolipin (1-18:0, 2-16:1, 3-18:0, 4-16:1) [mitochondrial membrane] => 1.40796 cardiolipin backbone [mitochondrial membrane] + 0.508826 C16:1 chain [cytoplasm] + 0.568965 C18:0 chain [cytoplasm]. cardiolipin (1-18:0, 2-16:1, 3-18:0, 4-16:1) [mitochondrial membrane] SLIME rxn, no gene assigned.
- cardiolipin (1-18:0, 2-16:1, 3-18:1, 4-16:1) [mitochondrial membrane] => 1.40393 cardiolipin backbone [mitochondrial membrane] + 0.508826 C16:1 chain [cytoplasm] + 0.284483 C18:0 chain [cytoplasm] + 0.282467 C18:1 chain [cytoplasm]. cardiolipin (1-18:0, 2-16:1, 3-18:1, 4-16:1) [mitochondrial membrane] SLIME rxn, no gene assigned.
- cardiolipin (1-18:0, 2-16:1, 3-16:0, 4-18:1) [mitochondrial membrane] => 1.40796 cardiolipin backbone [mitochondrial membrane] + 0.256429 C16:0 chain [cytoplasm] + 0.254413 C16:1 chain [cytoplasm] + 0.284483 C18:0 chain [cytoplasm] + 0.282467 C18:1 chain [cytoplasm]. cardiolipin (1-18:0, 2-16:1, 3-16:0, 4-18:1) [mitochondrial membrane] SLIME rxn, no gene assigned.
- cardiolipin (1-18:0, 2-16:1, 3-16:1, 4-18:1) [mitochondrial membrane] => 1.40393 cardiolipin backbone [mitochondrial membrane] + 0.508826 C16:1 chain [cytoplasm] + 0.284483 C18:0 chain [cytoplasm] + 0.282467 C18:1 chain [cytoplasm]. cardiolipin (1-18:0, 2-16:1, 3-16:1, 4-18:1) [mitochondrial membrane] SLIME rxn, no gene assigned.
- cardiolipin (1-18:1, 2-16:1, 3-16:0, 4-16:1) [mitochondrial membrane] => 1.37789 cardiolipin backbone [mitochondrial membrane] + 0.256429 C16:0 chain [cytoplasm] + 0.508826 C16:1 chain [cytoplasm] + 0.282467 C18:1 chain [cytoplasm]. cardiolipin (1-18:1, 2-16:1, 3-16:0, 4-16:1) [mitochondrial membrane] SLIME rxn, no gene assigned.
- cardiolipin (1-18:1, 2-16:1, 3-16:1, 4-16:1) [mitochondrial membrane] => 1.37386 cardiolipin backbone [mitochondrial membrane] + 0.763239 C16:1 chain [cytoplasm] + 0.282467 C18:1 chain [cytoplasm]. cardiolipin (1-18:1, 2-16:1, 3-16:1, 4-16:1) [mitochondrial membrane] SLIME rxn, no gene assigned.
- cardiolipin (1-18:1, 2-16:1, 3-18:0, 4-16:1) [mitochondrial membrane] => 1.40594 cardiolipin backbone [mitochondrial membrane] + 0.508826 C16:1 chain [cytoplasm] + 0.284483 C18:0 chain [cytoplasm] + 0.282467 C18:1 chain [cytoplasm]. cardiolipin (1-18:1, 2-16:1, 3-18:0, 4-16:1) [mitochondrial membrane] SLIME rxn, no gene assigned.
- cardiolipin (1-18:1, 2-16:1, 3-18:1, 4-16:1) [mitochondrial membrane] => 1.40191 cardiolipin backbone [mitochondrial membrane] + 0.508826 C16:1 chain [cytoplasm] + 0.564934 C18:1 chain [cytoplasm]. cardiolipin (1-18:1, 2-16:1, 3-18:1, 4-16:1) [mitochondrial membrane] SLIME rxn, no gene assigned.
- cardiolipin (1-18:1, 2-16:1, 3-16:0, 4-18:1) [mitochondrial membrane] => 1.40594 cardiolipin backbone [mitochondrial membrane] + 0.256429 C16:0 chain [cytoplasm] + 0.254413 C16:1 chain [cytoplasm] + 0.564934 C18:1 chain [cytoplasm]. cardiolipin (1-18:1, 2-16:1, 3-16:0, 4-18:1) [mitochondrial membrane] SLIME rxn, no gene assigned.
- cardiolipin (1-18:1, 2-16:1, 3-16:1, 4-18:1) [mitochondrial membrane] => 1.40191 cardiolipin backbone [mitochondrial membrane] + 0.508826 C16:1 chain [cytoplasm] + 0.564934 C18:1 chain [cytoplasm]. cardiolipin (1-18:1, 2-16:1, 3-16:1, 4-18:1) [mitochondrial membrane] SLIME rxn, no gene assigned.
- cardiolipin (1-16:0, 2-18:1, 3-16:0, 4-16:1) [mitochondrial membrane] => 1.37991 cardiolipin backbone [mitochondrial membrane] + 0.512858 C16:0 chain [cytoplasm] + 0.254413 C16:1 chain [cytoplasm] + 0.282467 C18:1 chain [cytoplasm]. cardiolipin (1-16:0, 2-18:1, 3-16:0, 4-16:1) [mitochondrial membrane] SLIME rxn, no gene assigned.
- cardiolipin (1-16:0, 2-18:1, 3-16:1, 4-16:1) [mitochondrial membrane] => 1.37587 cardiolipin backbone [mitochondrial membrane] + 0.256429 C16:0 chain [cytoplasm] + 0.508826 C16:1 chain [cytoplasm] + 0.282467 C18:1 chain [cytoplasm]. cardiolipin (1-16:0, 2-18:1, 3-16:1, 4-16:1) [mitochondrial membrane] SLIME rxn, no gene assigned.
- cardiolipin (1-16:0, 2-18:1, 3-18:0, 4-16:1) [mitochondrial membrane] => 1.40796 cardiolipin backbone [mitochondrial membrane] + 0.256429 C16:0 chain [cytoplasm] + 0.254413 C16:1 chain [cytoplasm] + 0.284483 C18:0 chain [cytoplasm] + 0.282467 C18:1 chain [cytoplasm]. cardiolipin (1-16:0, 2-18:1, 3-18:0, 4-16:1) [mitochondrial membrane] SLIME rxn, no gene assigned.
- cardiolipin (1-16:0, 2-18:1, 3-18:1, 4-16:1) [mitochondrial membrane] => 1.40393 cardiolipin backbone [mitochondrial membrane] + 0.256429 C16:0 chain [cytoplasm] + 0.254413 C16:1 chain [cytoplasm] + 0.564934 C18:1 chain [cytoplasm]. cardiolipin (1-16:0, 2-18:1, 3-18:1, 4-16:1) [mitochondrial membrane] SLIME rxn, no gene assigned.
- cardiolipin (1-16:0, 2-18:1, 3-16:0, 4-18:1) [mitochondrial membrane] => 1.40796 cardiolipin backbone [mitochondrial membrane] + 0.512858 C16:0 chain [cytoplasm] + 0.564934 C18:1 chain [cytoplasm]. cardiolipin (1-16:0, 2-18:1, 3-16:0, 4-18:1) [mitochondrial membrane] SLIME rxn, no gene assigned.
- cardiolipin (1-16:0, 2-18:1, 3-16:1, 4-18:1) [mitochondrial membrane] => 1.40393 cardiolipin backbone [mitochondrial membrane] + 0.256429 C16:0 chain [cytoplasm] + 0.254413 C16:1 chain [cytoplasm] + 0.564934 C18:1 chain [cytoplasm]. cardiolipin (1-16:0, 2-18:1, 3-16:1, 4-18:1) [mitochondrial membrane] SLIME rxn, no gene assigned.
- cardiolipin (1-16:1, 2-18:1, 3-16:0, 4-16:1) [mitochondrial membrane] => 1.37789 cardiolipin backbone [mitochondrial membrane] + 0.256429 C16:0 chain [cytoplasm] + 0.508826 C16:1 chain [cytoplasm] + 0.282467 C18:1 chain [cytoplasm]. cardiolipin (1-16:1, 2-18:1, 3-16:0, 4-16:1) [mitochondrial membrane] SLIME rxn, no gene assigned.
- cardiolipin (1-16:1, 2-18:1, 3-16:1, 4-16:1) [mitochondrial membrane] => 1.37386 cardiolipin backbone [mitochondrial membrane] + 0.763239 C16:1 chain [cytoplasm] + 0.282467 C18:1 chain [cytoplasm]. cardiolipin (1-16:1, 2-18:1, 3-16:1, 4-16:1) [mitochondrial membrane] SLIME rxn, no gene assigned.
- cardiolipin (1-16:1, 2-18:1, 3-18:0, 4-16:1) [mitochondrial membrane] => 1.40594 cardiolipin backbone [mitochondrial membrane] + 0.508826 C16:1 chain [cytoplasm] + 0.284483 C18:0 chain [cytoplasm] + 0.282467 C18:1 chain [cytoplasm]. cardiolipin (1-16:1, 2-18:1, 3-18:0, 4-16:1) [mitochondrial membrane] SLIME rxn, no gene assigned.
- cardiolipin (1-16:1, 2-18:1, 3-18:1, 4-16:1) [mitochondrial membrane] => 1.40191 cardiolipin backbone [mitochondrial membrane] + 0.508826 C16:1 chain [cytoplasm] + 0.564934 C18:1 chain [cytoplasm]. cardiolipin (1-16:1, 2-18:1, 3-18:1, 4-16:1) [mitochondrial membrane] SLIME rxn, no gene assigned.
- cardiolipin (1-16:1, 2-18:1, 3-16:0, 4-18:1) [mitochondrial membrane] => 1.40594 cardiolipin backbone [mitochondrial membrane] + 0.256429 C16:0 chain [cytoplasm] + 0.254413 C16:1 chain [cytoplasm] + 0.564934 C18:1 chain [cytoplasm]. cardiolipin (1-16:1, 2-18:1, 3-16:0, 4-18:1) [mitochondrial membrane] SLIME rxn, no gene assigned.
- cardiolipin (1-16:1, 2-18:1, 3-16:1, 4-18:1) [mitochondrial membrane] => 1.40191 cardiolipin backbone [mitochondrial membrane] + 0.508826 C16:1 chain [cytoplasm] + 0.564934 C18:1 chain [cytoplasm]. cardiolipin (1-16:1, 2-18:1, 3-16:1, 4-18:1) [mitochondrial membrane] SLIME rxn, no gene assigned.
- cardiolipin (1-18:1, 2-18:1, 3-16:0, 4-16:1) [mitochondrial membrane] => 1.40594 cardiolipin backbone [mitochondrial membrane] + 0.256429 C16:0 chain [cytoplasm] + 0.254413 C16:1 chain [cytoplasm] + 0.564934 C18:1 chain [cytoplasm]. cardiolipin (1-18:1, 2-18:1, 3-16:0, 4-16:1) [mitochondrial membrane] SLIME rxn, no gene assigned.
- cardiolipin (1-18:1, 2-18:1, 3-16:1, 4-16:1) [mitochondrial membrane] => 1.40191 cardiolipin backbone [mitochondrial membrane] + 0.508826 C16:1 chain [cytoplasm] + 0.564934 C18:1 chain [cytoplasm]. cardiolipin (1-18:1, 2-18:1, 3-16:1, 4-16:1) [mitochondrial membrane] SLIME rxn, no gene assigned.
- cardiolipin (1-18:1, 2-18:1, 3-18:0, 4-16:1) [mitochondrial membrane] => 1.434 cardiolipin backbone [mitochondrial membrane] + 0.254413 C16:1 chain [cytoplasm] + 0.284483 C18:0 chain [cytoplasm] + 0.564934 C18:1 chain [cytoplasm]. cardiolipin (1-18:1, 2-18:1, 3-18:0, 4-16:1) [mitochondrial membrane] SLIME rxn, no gene assigned.
- cardiolipin (1-18:1, 2-18:1, 3-18:1, 4-16:1) [mitochondrial membrane] => 1.42997 cardiolipin backbone [mitochondrial membrane] + 0.254413 C16:1 chain [cytoplasm] + 0.8474 C18:1 chain [cytoplasm]. cardiolipin (1-18:1, 2-18:1, 3-18:1, 4-16:1) [mitochondrial membrane] SLIME rxn, no gene assigned.
- cardiolipin (1-18:1, 2-18:1, 3-16:0, 4-18:1) [mitochondrial membrane] => 1.434 cardiolipin backbone [mitochondrial membrane] + 0.256429 C16:0 chain [cytoplasm] + 0.8474 C18:1 chain [cytoplasm]. cardiolipin (1-18:1, 2-18:1, 3-16:0, 4-18:1) [mitochondrial membrane] SLIME rxn, no gene assigned.
- cardiolipin (1-18:1, 2-18:1, 3-16:1, 4-18:1) [mitochondrial membrane] => 1.42997 cardiolipin backbone [mitochondrial membrane] + 0.254413 C16:1 chain [cytoplasm] + 0.8474 C18:1 chain [cytoplasm]. cardiolipin (1-18:1, 2-18:1, 3-16:1, 4-18:1) [mitochondrial membrane] SLIME rxn, no gene assigned.
- cardiolipin (1-16:0, 2-16:1, 3-18:1, 4-18:1) [mitochondrial membrane] => 1.40393 cardiolipin backbone [mitochondrial membrane] + 0.256429 C16:0 chain [cytoplasm] + 0.254413 C16:1 chain [cytoplasm] + 0.564934 C18:1 chain [cytoplasm]. cardiolipin (1-16:0, 2-16:1, 3-18:1, 4-18:1) [mitochondrial membrane] SLIME rxn, no gene assigned.
- cardiolipin (1-16:1, 2-16:1, 3-18:1, 4-18:1) [mitochondrial membrane] => 1.40191 cardiolipin backbone [mitochondrial membrane] + 0.508826 C16:1 chain [cytoplasm] + 0.564934 C18:1 chain [cytoplasm]. cardiolipin (1-16:1, 2-16:1, 3-18:1, 4-18:1) [mitochondrial membrane] SLIME rxn, no gene assigned.
- cardiolipin (1-18:0, 2-16:1, 3-18:1, 4-18:1) [mitochondrial membrane] => 1.43198 cardiolipin backbone [mitochondrial membrane] + 0.254413 C16:1 chain [cytoplasm] + 0.284483 C18:0 chain [cytoplasm] + 0.564934 C18:1 chain [cytoplasm]. cardiolipin (1-18:0, 2-16:1, 3-18:1, 4-18:1) [mitochondrial membrane] SLIME rxn, no gene assigned.
- cardiolipin (1-18:1, 2-16:1, 3-18:1, 4-18:1) [mitochondrial membrane] => 1.42997 cardiolipin backbone [mitochondrial membrane] + 0.254413 C16:1 chain [cytoplasm] + 0.8474 C18:1 chain [cytoplasm]. cardiolipin (1-18:1, 2-16:1, 3-18:1, 4-18:1) [mitochondrial membrane] SLIME rxn, no gene assigned.
- cardiolipin (1-16:0, 2-18:1, 3-18:1, 4-18:1) [mitochondrial membrane] => 1.43198 cardiolipin backbone [mitochondrial membrane] + 0.256429 C16:0 chain [cytoplasm] + 0.8474 C18:1 chain [cytoplasm]. cardiolipin (1-16:0, 2-18:1, 3-18:1, 4-18:1) [mitochondrial membrane] SLIME rxn, no gene assigned.
- cardiolipin (1-16:1, 2-18:1, 3-18:1, 4-18:1) [mitochondrial membrane] => 1.42997 cardiolipin backbone [mitochondrial membrane] + 0.254413 C16:1 chain [cytoplasm] + 0.8474 C18:1 chain [cytoplasm]. cardiolipin (1-16:1, 2-18:1, 3-18:1, 4-18:1) [mitochondrial membrane] SLIME rxn, no gene assigned.
- S-sulfanyl-[L-cysteine desulfurase] + [disordered-form [Fe-S] cluster scaffold protein] => S-sulfanyl-[cysteine desulfurase]-[disordered-form scaffold protein] complex in the mitochondrion. Iron sulfur cluster assembly protein 2, mitochondrial (Iron sulfur cluster scaffold protein 2), encoded by ISU2 [YOR226C] or ISU1 [YPL135W].
- H2O + alpha-maltotriose => D-glucose + maltose in the extracellular. Maltodextrin glucosidase (maltotriose) (EC 3.2.1.20), no gene assigned.
- D-fructose + D-glucose => H2O + turanose in the extracellular. alpha-glucosidase (reversible) (EC 3.2.1.20), no gene assigned.
- H2O + turanose => D-fructose + D-glucose in the extracellular. alpha-glucosidase (EC 3.2.1.20), no gene assigned.
- H+ [extracellular] + maltose [extracellular] => H+ [cytoplasm] + maltose [cytoplasm]. maltose transport, encoded by MAL31 [YBR298C] or MPH2 [YDL247W] or MAL11 [YGR289C] or MPH3 [YJR160C].
- 2 H+ [extracellular] + diphosphate [extracellular] => diphosphate [cytoplasm] + 2 H+ [cytoplasm]. Pyrophosphate transport in via proton symport, no gene assigned.
- H+ [extracellular] + AMP [extracellular] => AMP [cytoplasm] + H+ [cytoplasm]. AMP transport in/out via proton symport, no gene assigned.
- H+ [extracellular] + CMP [extracellular] => CMP [cytoplasm] + H+ [cytoplasm]. CMP transport in/out via proton symport, no gene assigned.
- 3-(4-hydroxyphenyl)pyruvate + oxygen => CO2 + homogentisate in the cytoplasm. 4-Hydroxyphenylpyruvate:oxygen oxidoreductase (hydroxylating,decarboxylating) (EC 1.13.11.27), no gene assigned.
- oxygen + homogentisate => H+ + 4-maleylacetoacetate in the cytoplasm. Homogentisate:oxygen 1,2-oxidoreductase (decyclizing) (EC 1.13.11.5), no gene assigned.
- 4-maleylacetoacetate => 4-fumarylacetoacetate in the cytoplasm. 4-Maleylacetoacetate cis-trans-isomerase (EC 5.2.1.2), no gene assigned.
- H2O + 4-fumarylacetoacetate => fumarate + H+ + acetoacetate in the cytoplasm. 4-fumarylacetoacetate fumarylhydrolase (EC 3.7.1.2), no gene assigned.
- ATP + CoA + acetoacetate => acetoacetyl-CoA + AMP + diphosphate in the cytoplasm. Acetoacetate:CoA ligase (AMP-forming) (EC 6.2.1.16), no gene assigned.
- acetoacetate [cytoplasm] => acetoacetate [extracellular]. Acetoacetate transport via diffusion (reversible), no gene assigned.
- acetoacetate [extracellular] => acetoacetate [cytoplasm]. Acetoacetate transport via diffusion, no gene assigned.
- 3-methyl-2-oxobutanoate => 3-hydroxy-3-methyl-2-oxobutanoate in the cytoplasm. Dihydroxy-acid dehydratase, mitochondrial, no gene assigned.
- NADPH + 2-acetyllactic acid => H+ + NADP(+) + 3-hydroxy-3-methyl-2-oxobutanoate in the cytoplasm. Ketol-acid reductoisomerase, mitochondrial, no gene assigned.
- H2O + stachyose => D-galactose + raffinose in the cytoplasm. a-galactosidase (stachyose) (EC 3.2.1.22), no gene assigned.
- D-galactose [cytoplasm] => D-galactose [vacuole]. Probable metabolite transport protein YBR241C, encoded by VVS1 [YBR241C] or VPS73 [YGL104C].
- D-galactose [vacuole] => D-galactose [cytoplasm]. Probable metabolite transport protein YBR241C (reversible), encoded by VVS1 [YBR241C] or VPS73 [YGL104C].
- ADP [mitochondrion] + ATP [cytoplasm] => ADP [cytoplasm] + ATP [mitochondrion]. ADP/ATP transporter (reversible), encoded by PET9 [YBL030C] or AAC3 [YBR085W] or AAC1 [YMR056C].
- ammonium [cytoplasm] => ammonium [extracellular]. ammonia transport (reversible), encoded by ATO3 [YDR384C] or MEP1 [YGR121C] or MEP2 [YNL142W] or MEP3 [YPR138C].
- H+ [cytoplasm] + phosphate [cytoplasm] => H+ [extracellular] + phosphate [extracellular]. phosphate transport (reversible), encoded by PHO89 [YBR296C] or PHO87 [YCR037C] or PHO90 [YJL198W] or PHO84 [YML123C] or PHO91 [YNR013C].
- H+ [cytoplasm] + sodium [extracellular] => H+ [extracellular] + sodium [cytoplasm]. sodium proton antiporter (reversible), encoded by NHX1 [YDR456W] or NHA1 [YLR138W].
- H2O [cytoplasm] => H2O [extracellular]. water diffusion (reversible), encoded by AQY2 [YLL052C] or AQY1 [YPR192W].
- ADP [nucleus] => ADP [cytoplasm]. ADP transport (reversible), no gene assigned.
- ADP [endoplasmic reticulum] => ADP [cytoplasm]. ADP transport (reversible), no gene assigned.
- AMP [cytoplasm] => AMP [nucleus]. AMP transport (reversible), no gene assigned.
- ATP [nucleus] => ATP [cytoplasm]. ATP diffusion (reversible), no gene assigned.
- ATP [endoplasmic reticulum] => ATP [cytoplasm]. ATP transport (reversible), no gene assigned.
- CO2 [endoplasmic reticulum] => CO2 [cytoplasm]. CO2 transport (reversible), no gene assigned.
- CO2 [cytoplasm] => CO2 [nucleus]. CO2 transport (reversible), no gene assigned.
- CO2 [peroxisome] => CO2 [cytoplasm]. CO2 transport (reversible), no gene assigned.
- CO2 [mitochondrion] => CO2 [cytoplasm]. CO2 transport (reversible), no gene assigned.
- CO2 [extracellular] => CO2 [cytoplasm]. CO2 transport (reversible), no gene assigned.
- CoA [endoplasmic reticulum] => CoA [cytoplasm]. coenzyme A transport (reversible), no gene assigned.
- CoA [nucleus] => CoA [cytoplasm]. coenzyme A transport (reversible), no gene assigned.
- CoA [cytoplasm] => CoA [peroxisome]. coenzyme A transport (reversible), no gene assigned.
- diphosphate [peroxisome] => diphosphate [cytoplasm]. diphosphate transport (reversible), no gene assigned.
- GDP [cytoplasm] => GDP [Golgi]. GDP transport (reversible), no gene assigned.
- GDP [nucleus] => GDP [cytoplasm]. GDP transport (reversible), no gene assigned.
- H+ [endoplasmic reticulum] => H+ [cytoplasm]. H+ diffusion (reversible), no gene assigned.
- H+ [Golgi] => H+ [cytoplasm]. H+ diffusion (reversible), no gene assigned.
- H+ [lipid particle] => H+ [cytoplasm]. H+ diffusion (reversible), no gene assigned.
- H+ [nucleus] => H+ [cytoplasm]. H+ diffusion (reversible), no gene assigned.
- H+ [peroxisome] => H+ [cytoplasm]. H+ diffusion (reversible), no gene assigned.
- H+ [vacuole] => H+ [cytoplasm]. H+ diffusion (reversible), no gene assigned.
- hydrogen peroxide [nucleus] => hydrogen peroxide [cytoplasm]. hydrogen peroxide transport (reversible), no gene assigned.
- NADPH [endoplasmic reticulum] => NADPH [cytoplasm]. NADPH transport (reversible), no gene assigned.
- ammonium [mitochondrion] => ammonium [cytoplasm]. NH3 transport (reversible), no gene assigned.
- oxygen [endoplasmic reticulum] => oxygen [cytoplasm]. O2 transport (reversible), no gene assigned.
- oxygen [mitochondrion] => oxygen [cytoplasm]. O2 transport (reversible), no gene assigned.
- oxygen [cytoplasm] => oxygen [extracellular]. O2 transport (reversible), no gene assigned.
- oxygen [peroxisome] => oxygen [cytoplasm]. O2 transport (reversible), no gene assigned.
- phosphate [vacuole] => phosphate [cytoplasm]. phosphate transport (reversible), no gene assigned.
- diphosphate [mitochondrion] => diphosphate [cytoplasm]. pyrophosphate transport (reversible), no gene assigned.
- H2O [endoplasmic reticulum] => H2O [cytoplasm]. water diffusion (reversible), no gene assigned.
- H2O [Golgi] => H2O [cytoplasm]. water diffusion (reversible), no gene assigned.
- H2O [mitochondrion] => H2O [cytoplasm]. water diffusion (reversible), no gene assigned.
- H2O [nucleus] => H2O [cytoplasm]. water diffusion (reversible), no gene assigned.
- H2O [peroxisome] => H2O [cytoplasm]. water diffusion (reversible), no gene assigned.
- H2O [vacuole] => H2O [cytoplasm]. water diffusion (reversible), no gene assigned.
- CoA [lipid particle] => CoA [cytoplasm]. coenzyme A: cytoplasm to LP (reversible), no gene assigned.
- H+ [endoplasmic reticulum membrane] => H+ [cytoplasm]. H+ transport, cytoplasm-ER membrane (reversible), no gene assigned.
- H2O [endoplasmic reticulum membrane] => H2O [cytoplasm]. H2O transport, cytoplasm-ER membrane (reversible), no gene assigned.
- CO2 [endoplasmic reticulum membrane] => CO2 [cytoplasm]. CO2 transport, cytoplasm-ER membrane (reversible), no gene assigned.
- CoA [endoplasmic reticulum membrane] => CoA [cytoplasm]. coenzyme A transport, cytoplasm-ER membrane (reversible), no gene assigned.
- NADPH [endoplasmic reticulum membrane] => NADPH [cytoplasm]. NADPH transport, cytoplasm-ER membrane (reversible), no gene assigned.
- oxygen [endoplasmic reticulum membrane] => oxygen [cytoplasm]. O2 transport, cytoplasm-ER membrane (reversible), no gene assigned.
- NADH [endoplasmic reticulum membrane] => NADH [cytoplasm]. NADH transport, cytoplasm-ER membrane (reversible), no gene assigned.
- NAD [endoplasmic reticulum membrane] => NAD [cytoplasm]. NAD transport, cytoplasm-ER membrane (reversible), no gene assigned.
- diphosphate [endoplasmic reticulum membrane] => diphosphate [cytoplasm]. diphosphate transport, cytoplasm-ER membrane (reversible), no gene assigned.
- phosphate [endoplasmic reticulum membrane] => phosphate [cytoplasm]. phosphate transport, cytoplasm-ER membrane (reversible), no gene assigned.
- CMP [endoplasmic reticulum membrane] => CMP [cytoplasm]. CMP transport, cytoplasm-ER membrane (reversible), no gene assigned.
- ATP [endoplasmic reticulum membrane] => ATP [cytoplasm]. ATP transport, cytoplasm-ER membrane (reversible), no gene assigned.
- AMP [endoplasmic reticulum membrane] => AMP [cytoplasm]. AMP transport, cytoplasm-ER membrane (reversible), no gene assigned.
- NADPH [lipid particle] => NADPH [cytoplasm]. NADPH transport, cytoplasm-lipid particle (reversible), no gene assigned.
- ATP [lipid particle] => ATP [cytoplasm]. ATP transport, cytoplasm-lipid particle (reversible), no gene assigned.
- AMP [lipid particle] => AMP [cytoplasm]. AMP transport, cytoplasm-lipid particle (reversible), no gene assigned.
- diphosphate [lipid particle] => diphosphate [cytoplasm]. diphosphate transport, cytoplasm-lipid particle (reversible), no gene assigned.
- H2O [lipid particle] => H2O [cytoplasm]. H2O transport, cytoplasm-lipid particle (reversible), no gene assigned.
- ATP [cell envelope] => ATP [cytoplasm]. ATP transport, cytoplasm-cell envelope (reversible), no gene assigned.
- ADP [cell envelope] => ADP [cytoplasm]. ADP transport, cytoplasm-cell envelope (reversible), no gene assigned.
- H+ [cell envelope] => H+ [cytoplasm]. H+ transport, cytoplasm-cell envelope (reversible), no gene assigned.
- H2O [cell envelope] => H2O [cytoplasm]. H2O transport, cytoplasm-cell envelope (reversible), no gene assigned.
- phosphate [cell envelope] => phosphate [cytoplasm]. phosphate transport, cytoplasm-cell envelope (reversible), no gene assigned.
- H2O [vacuolar membrane] => H2O [cytoplasm]. H2O transport, cytoplasm-vacuolar membrane (reversible), no gene assigned.
- phosphate [vacuolar membrane] => phosphate [cytoplasm]. phosphate transport, cytoplasm-vacuolar membrane (reversible), no gene assigned.
- H+ [vacuolar membrane] => H+ [cytoplasm]. H+ transport, cytoplasm-vacuolar membrane (reversible), no gene assigned.
- ATP [vacuolar membrane] => ATP [cytoplasm]. ATP transport, cytoplasm-vacuolar membrane (reversible), no gene assigned.
- ADP [vacuolar membrane] => ADP [cytoplasm]. ADP transport, cytoplasm-vacuolar membrane (reversible), no gene assigned.
- CO2 [vacuolar membrane] => CO2 [cytoplasm]. carbon dioxide transport, cytoplasm-vacuolar membrane (reversible), no gene assigned.
- H2O [Golgi membrane] => H2O [cytoplasm]. H2O transport, cytoplasm-Golgi membrane (reversible), no gene assigned.
- phosphate [Golgi membrane] => phosphate [cytoplasm]. phosphate transport, cytoplasm-Golgi membrane (reversible), no gene assigned.
- H+ [Golgi membrane] => H+ [cytoplasm]. H+ transport, cytoplasm-Golgi membrane (reversible), no gene assigned.
- CO2 [Golgi membrane] => CO2 [cytoplasm]. carbon dioxide transport, cytoplasm-Golgi membrane (reversible), no gene assigned.
- ATP [Golgi membrane] => ATP [cytoplasm]. ATP transport, cytoplasm-Golgi membrane (reversible), no gene assigned.
- ADP [Golgi membrane] => ADP [cytoplasm]. ADP transport, cytoplasm-Golgi membrane (reversible), no gene assigned.
- H2O [mitochondrial membrane] => H2O [cytoplasm]. H2O transport, cytoplasm-mitochondrial membrane (reversible), no gene assigned.
- CO2 [mitochondrial membrane] => CO2 [cytoplasm]. carbon dioxide transport, cytoplasm-mitochondrial membrane (reversible), no gene assigned.
- CoA [cytoplasm] => CoA [mitochondrial membrane]. coenzyme A transport, mitochondrial membrane-cytoplasm (reversible), no gene assigned.
- H+ [mitochondrial membrane] => H+ [mitochondrion]. H+ transport, mitochondrion-mitochondrial membrane (reversible), no gene assigned.
- CMP [mitochondrial membrane] => CMP [mitochondrion]. CMP transport, mitochondrion-mitochondrial membrane (reversible), no gene assigned.
- phosphate [mitochondrial membrane] => phosphate [mitochondrion]. phosphate transport, mitochondrion-mitochondrial membrane (reversible), no gene assigned.
- diphosphate [mitochondrial membrane] => diphosphate [mitochondrion]. diphosphate transport, mitochondrion-mitochondrial membrane (reversible), no gene assigned.
- diphosphate [cytoplasm] + 2 H+ [cytoplasm] => 2 H+ [extracellular] + diphosphate [extracellular]. Pyrophosphate transport in via proton symport (reversible), no gene assigned.
- AMP [cytoplasm] + H+ [cytoplasm] => H+ [extracellular] + AMP [extracellular]. AMP transport in/out via proton symport (reversible), no gene assigned.
- CMP [cytoplasm] + H+ [cytoplasm] => H+ [extracellular] + CMP [extracellular]. CMP transport in/out via proton symport (reversible), no gene assigned.
- heme o + NADH + oxygen => pmet_r_0530 in the mitochondrion. heme O monooxygenase (arm), encoded by COX15 [YER141W] or (ARH1 [YDR376W] and YAH1 [YPL252C]).
- pmet_r_0530 [mitochondrion] + 1.0851e-05 prot_P40086 [cytoplasm] => H2O [mitochondrion] + heme a [mitochondrion] + NAD [mitochondrion]. heme O monooxygenase (No1), encoded by COX15 [YER141W].
- heme a [mitochondrion] => heme a [cytoplasm]. heme a transport, no gene assigned.
- heme a [cytoplasm] => heme a [mitochondrion]. heme a transport (reversible), no gene assigned.
- 1.0851e-05 prot_Q12184 [cytoplasm] + 1.0851e-05 prot_P48360 [cytoplasm] + pmet_r_0530 [mitochondrion] => H2O [mitochondrion] + heme a [mitochondrion] + NAD [mitochondrion]. heme O monooxygenase (No2), encoded by ARH1 [YDR376W] and YAH1 [YPL252C].
- H+ [cytoplasm] + NADH [cytoplasm] + ubiquinone-6 [mitochondrion] => pmet_r_0770 [cytoplasm]. NADH dehydrogenase, cytosolic/mitochondrial (arm), encoded by NDE2 [YDL085W] or NDE1 [YMR145C].
- pmet_r_0770 [cytoplasm] + 5.5556e-07 prot_Q07500 [cytoplasm] => NAD [cytoplasm] + ubiquinol-6 [mitochondrion]. NADH dehydrogenase, cytosolic/mitochondrial (No1), encoded by NDE2 [YDL085W].
- pmet_r_0770 [cytoplasm] + 5.5556e-07 prot_P40215 [cytoplasm] => NAD [cytoplasm] + ubiquinol-6 [mitochondrion]. NADH dehydrogenase, cytosolic/mitochondrial (No2), encoded by NDE1 [YMR145C].
- hydrogen peroxide + TRX1 => pmet_r_1037 in the nucleus. thioredoxin (arm), encoded by (TRX2 [YGR209C] and DOT5 [YIL010W]) or (DOT5 [YIL010W] and TRX1 [YLR043C]).
- 2.9026e-07 prot_P22803 [cytoplasm] + pmet_r_1037 [nucleus] + 2.9026e-07 prot_P40553 [cytoplasm] => 2 H2O [nucleus] + TRX1 disulphide [nucleus]. thioredoxin (No1), encoded by TRX2 [YGR209C] and DOT5 [YIL010W].
- 2.9026e-07 prot_P22217 [cytoplasm] + pmet_r_1037 [nucleus] + 2.9026e-07 prot_P40553 [cytoplasm] => 2 H2O [nucleus] + TRX1 disulphide [nucleus]. thioredoxin (No2), encoded by DOT5 [YIL010W] and TRX1 [YLR043C].
- iron(2+) => pmet_r_1178 in the extracellular. iron (II) transport (arm), encoded by FET4 [YMR319C] or FET3 [YMR058W].
- pmet_r_1178 [extracellular] + 2.3304e-08 prot_P40988 [cytoplasm] => iron(2+) [cytoplasm]. iron (II) transport (No1), encoded by FET4 [YMR319C].
- pmet_r_1178 [extracellular] + 2.3304e-08 prot_P38993 [cytoplasm] => iron(2+) [cytoplasm]. iron (II) transport (No2), encoded by FET3 [YMR058W].
- ATP + H2O + sodium => pmet_r_4224 in the cytoplasm. Sodium transport ATPase 5 (EC 3.6.3.7) (arm), encoded by ENA5 [YDR038C] or ENA2 [YDR039C] or ENA1 [YDR040C].
- pmet_r_4224 [cytoplasm] + 1.6026e-06 prot_Q12691 [cytoplasm] => ADP [cytoplasm] + H+ [cytoplasm] + phosphate [cytoplasm] + sodium [extracellular]. Sodium transport ATPase 5 (EC 3.6.3.7) (No1), encoded by ENA5 [YDR038C].
- pmet_r_4224 [cytoplasm] + 1.6026e-06 prot_Q01896 [cytoplasm] => ADP [cytoplasm] + H+ [cytoplasm] + phosphate [cytoplasm] + sodium [extracellular]. Sodium transport ATPase 5 (EC 3.6.3.7) (No2), encoded by ENA2 [YDR039C].
- pmet_r_4224 [cytoplasm] + 1.6026e-06 prot_P13587 [cytoplasm] => ADP [cytoplasm] + H+ [cytoplasm] + phosphate [cytoplasm] + sodium [extracellular]. Sodium transport ATPase 5 (EC 3.6.3.7) (No3), encoded by ENA1 [YDR040C].
- H+ + 2 phosphate => pmet_r_4333_REV in the cytoplasm. Polyphosphate phosphohydrolase (reversible) (arm), encoded by PPX1 [YHR201C] or PPN1 [YDR452W].
- 1.7921e-07 prot_P38698 + pmet_r_4333_REV => H2O + polyphosphate in the cytoplasm. Polyphosphate phosphohydrolase (reversible) (No1), encoded by PPX1 [YHR201C].
- H2O + polyphosphate => pmet_r_4333 in the cytoplasm. Polyphosphate phosphohydrolase (arm), encoded by PPX1 [YHR201C] or PPN1 [YDR452W].
- pmet_r_4333 + 2.4155e-07 prot_P38698 => H+ + 2 phosphate in the cytoplasm. Polyphosphate phosphohydrolase (No1), encoded by PPX1 [YHR201C].
- pmet_r_4333 + 2.4155e-07 prot_Q04119 => H+ + 2 phosphate in the cytoplasm. Polyphosphate phosphohydrolase (No2), encoded by PPN1 [YDR452W].
- 7.2527e-08 prot_Q04119 + pmet_r_4333_REV => H2O + polyphosphate in the cytoplasm. Polyphosphate phosphohydrolase (reversible) (No2), encoded by PPN1 [YDR452W].
- => prot_P00044 in the cytoplasm. prot_P00044_exchange, encoded by CYC1 [YJR048W].
- => prot_P00127 in the cytoplasm. prot_P00127_exchange, encoded by QCR6 [YFR033C].
- => prot_P00128 in the cytoplasm. prot_P00128_exchange, encoded by QCR7 [YDR529C].
- => prot_P00163 in the cytoplasm. prot_P00163_exchange, encoded by COB [Q0105].
- => prot_P00175 in the cytoplasm. prot_P00175_exchange, encoded by CYB2 [YML054C].
- => prot_P00358 in the cytoplasm. prot_P00358_exchange, encoded by TDH2 [YJR009C].
- => prot_P00359 in the cytoplasm. prot_P00359_exchange, encoded by TDH3 [YGR192C].
- => prot_P00360 in the cytoplasm. prot_P00360_exchange, encoded by TDH1 [YJL052W].
- => prot_P00401 in the cytoplasm. prot_P00401_exchange, encoded by COX1 [Q0045].
- => prot_P00410 in the cytoplasm. prot_P00410_exchange, encoded by COX2 [Q0250].
- => prot_P00420 in the cytoplasm. prot_P00420_exchange, encoded by COX3 [Q0275].
- => prot_P00425 in the cytoplasm. prot_P00425_exchange, encoded by COX5B [YIL111W].
- => prot_P00427 in the cytoplasm. prot_P00427_exchange, encoded by COX6 [YHR051W].
- => prot_P00431 in the cytoplasm. prot_P00431_exchange, encoded by CCP1 [YKR066C].
- => prot_P00445 in the cytoplasm. prot_P00445_exchange, encoded by SOD1 [YJR104C].
- 2 H+ + 2 superoxide + 2.7778e-09 prot_P00445 => hydrogen peroxide + oxygen in the cytoplasm. superoxide:superoxide oxidoreductase (No1), encoded by SOD1 [YJR104C].
- hydrogen peroxide + oxygen + 2.7778e-09 prot_P00445 => 2 H+ + 2 superoxide in the cytoplasm. superoxide:superoxide oxidoreductase (reversible) (No1), encoded by SOD1 [YJR104C].
- => prot_P00447 in the cytoplasm. prot_P00447_exchange, encoded by SOD2 [YHR008C].
- 2 H+ [mitochondrion] + 2 superoxide [mitochondrion] + 2.7778e-09 prot_P00447 [cytoplasm] => hydrogen peroxide [mitochondrion] + oxygen [mitochondrion]. superoxide:superoxide oxidoreductase (No1), encoded by SOD2 [YHR008C].
- hydrogen peroxide [mitochondrion] + oxygen [mitochondrion] + 2.7778e-09 prot_P00447 [cytoplasm] => 2 H+ [mitochondrion] + 2 superoxide [mitochondrion]. superoxide:superoxide oxidoreductase (reversible) (No1), encoded by SOD2 [YHR008C].
- => prot_P00498 in the cytoplasm. prot_P00498_exchange, encoded by HIS1 [YER055C].
- => prot_P00549 in the cytoplasm. prot_P00549_exchange, encoded by CDC19 [YAL038W].
- => prot_P00560 in the cytoplasm. prot_P00560_exchange, encoded by PGK1 [YCR012W].
- => prot_P00724 in the cytoplasm. prot_P00724_exchange, encoded by SUC2 [YIL162W].
- => prot_P00812 in the cytoplasm. prot_P00812_exchange, encoded by CAR1 [YPL111W].
- => prot_P00815 in the cytoplasm. prot_P00815_exchange, encoded by HIS4 [YCL030C].
- => prot_P00817 in the cytoplasm. prot_P00817_exchange, encoded by IPP1 [YBR011C].
- => prot_P00830 in the cytoplasm. prot_P00830_exchange, encoded by ATP2 [YJR121W].
- => prot_P00854 in the cytoplasm. prot_P00854_exchange, encoded by ATP6 [Q0085].
- => prot_P00856 in the cytoplasm. prot_P00856_exchange, encoded by ATP8 [Q0080].
- => prot_P00890 in the cytoplasm. prot_P00890_exchange, encoded by CIT1 [YNR001C].
- => prot_P00899 in the cytoplasm. prot_P00899_exchange, encoded by TRP2 [YER090W].
- => prot_P00924 in the cytoplasm. prot_P00924_exchange, encoded by ENO1 [YGR254W].
- => prot_P00927 in the cytoplasm. prot_P00927_exchange, encoded by ILV1 [YER086W].
- => prot_P00931 in the cytoplasm. prot_P00931_exchange, encoded by TRP5 [YGL026C].
- => prot_P00937 in the cytoplasm. prot_P00937_exchange, encoded by TRP3 [YKL211C].
- => prot_P00942 in the cytoplasm. prot_P00942_exchange, encoded by TPI1 [YDR050C].
- => prot_P00950 in the cytoplasm. prot_P00950_exchange, encoded by GPM1 [YKL152C].
- => prot_P00958 in the cytoplasm. prot_P00958_exchange, encoded by MES1 [YGR264C].
- => prot_P03962 in the cytoplasm. prot_P03962_exchange, encoded by URA3 [YEL021W].
- => prot_P03965 in the cytoplasm. prot_P03965_exchange, encoded by CPA2 [YJR109C].
- => prot_P04037 in the cytoplasm. prot_P04037_exchange, encoded by COX4 [YGL187C].
- => prot_P04039 in the cytoplasm. prot_P04039_exchange, encoded by COX8 [YLR395C].
- => prot_P04046 in the cytoplasm. prot_P04046_exchange, encoded by ADE4 [YMR300C].
- => prot_P04076 in the cytoplasm. prot_P04076_exchange, encoded by ARG4 [YHR018C].
- => prot_P04161 in the cytoplasm. prot_P04161_exchange, encoded by ADE8 [YDR408C].
- => prot_P04801 in the cytoplasm. prot_P04801_exchange, encoded by THS1 [YIL078W].
- => prot_P04802 in the cytoplasm. prot_P04802_exchange, encoded by DPS1 [YLL018C].
- => prot_P04806 in the cytoplasm. prot_P04806_exchange, encoded by HXK1 [YFR053C].
- => prot_P04807 in the cytoplasm. prot_P04807_exchange, encoded by HXK2 [YGL253W].
- => prot_P05030 in the cytoplasm. prot_P05030_exchange, encoded by PMA1 [YGL008C].
- => prot_P05150 in the cytoplasm. prot_P05150_exchange, encoded by ARG3 [YJL088W].
- => prot_P05373 in the cytoplasm. prot_P05373_exchange, encoded by HEM2 [YGL040C].
- => prot_P05375 in the cytoplasm. prot_P05375_exchange, encoded by OPI3 [YJR073C].
- => prot_P05626 in the cytoplasm. prot_P05626_exchange, encoded by ATP4 [YPL078C].
- => prot_P05694 in the cytoplasm. prot_P05694_exchange, encoded by MET6 [YER091C].
- => prot_P06106 in the cytoplasm. prot_P06106_exchange, encoded by MET17 [YLR303W].
- => prot_P06168 in the cytoplasm. prot_P06168_exchange, encoded by ILV5 [YLR355C].
- => prot_P06169 in the cytoplasm. prot_P06169_exchange, encoded by PDC1 [YLR044C].
- => prot_P06197 in the cytoplasm. prot_P06197_exchange, encoded by PIS1 [YPR113W].
- => prot_P06208 in the cytoplasm. prot_P06208_exchange, encoded by LEU4 [YNL104C].
- => prot_P06738 in the cytoplasm. prot_P06738_exchange, encoded by GPH1 [YPR160W].
- => prot_P06785 in the cytoplasm. prot_P06785_exchange, encoded by CDC21 [YOR074C].
- => prot_P07143 in the cytoplasm. prot_P07143_exchange, encoded by CYT1 [YOR065W].
- => prot_P07149 in the cytoplasm. prot_P07149_exchange, encoded by FAS1 [YKL182W].
- => prot_P07170 in the cytoplasm. prot_P07170_exchange, encoded by ADK1 [YDR226W].
- => prot_P07172 in the cytoplasm. prot_P07172_exchange, encoded by HIS5 [YIL116W].
- => prot_P07244 in the cytoplasm. prot_P07244_exchange, encoded by ADE57 [YGL234W].
- => prot_P07245 in the cytoplasm. prot_P07245_exchange, encoded by ADE3 [YGR204W].
- => prot_P07246 in the cytoplasm. prot_P07246_exchange, encoded by ADH3 [YMR083W].
- => prot_P07251 in the cytoplasm. prot_P07251_exchange, encoded by ATP1 [YBL099W].
- => prot_P07255 in the cytoplasm. prot_P07255_exchange, encoded by COX9 [YDL067C].
- => prot_P07256 in the cytoplasm. prot_P07256_exchange, encoded by COR1 [YBL045C].
- => prot_P07257 in the cytoplasm. prot_P07257_exchange, encoded by QCR2 [YPR191W].
- => prot_P07259 in the cytoplasm. prot_P07259_exchange, encoded by URA2 [YJL130C].
- => prot_P07262 in the cytoplasm. prot_P07262_exchange, encoded by GDH1 [YOR375C].
- => prot_P07263 in the cytoplasm. prot_P07263_exchange, encoded by HTS1 [YPR033C].
- => prot_P07264 in the cytoplasm. prot_P07264_exchange, encoded by LEU1 [YGL009C].
- => prot_P07275 in the cytoplasm. prot_P07275_exchange, encoded by PUT2 [YHR037W].
- => prot_P07277 in the cytoplasm. prot_P07277_exchange, encoded by ERG12 [YMR208W].
- => prot_P07283 in the cytoplasm. prot_P07283_exchange, encoded by SEC53 [YFL045C].
- => prot_P07284 in the cytoplasm. prot_P07284_exchange, encoded by SES1 [YDR023W].
- => prot_P07342 in the cytoplasm. prot_P07342_exchange, encoded by ILV2 [YMR108W].
- => prot_P07702 in the cytoplasm. prot_P07702_exchange, encoded by LYS2 [YBR115C].
- => prot_P07806 in the cytoplasm. prot_P07806_exchange, encoded by VAS1 [YGR094W].
- => prot_P07991 in the cytoplasm. prot_P07991_exchange, encoded by CAR2 [YLR438W].
- => prot_P08067 in the cytoplasm. prot_P08067_exchange, encoded by RIP1 [YEL024W].
- => prot_P08417 in the cytoplasm. prot_P08417_exchange, encoded by FUM1 [YPL262W].